One subsystem of Gut microbiome atlas model msp_1259c, a genome-scale metabolic model of Clostridiales bacterium S5-A14a (metagenomic species pangenome msp_1259c): 11 reactions.
The model file names no subsystems; reactions are grouped by the subsystem or pathway that their identifiers have in BiGG, VMH, KEGG or MetaCyc, so a group may be only a fragment of its pathway.

1. Acetyl-CoA:acetyl-CoA C-acetyltransferase, EC 2.3.1.16, 2.3.1.9
   CoA + Acetoacetyl-CoA => 2 Acetyl-CoA  (cytosol)

2. Palmitoyl-CoA:oxygen 2-oxidoreductase, EC 1.3.3.6, 1.3.99.3, 1.3.99.13, 1.3.99.-
   FADH2 + (2E)-Hexadecenoyl-CoA => FAD + Palmitoyl-CoA  (cytosol)

3. (S)-3-Hydroxybutanoyl-CoA hydro-lyase, EC 4.2.1.17
   (S)-3-Hydroxybutyryl-CoA <=> H2O + Crotonyl-CoA  (cytosol)

4. Butanoyl-CoA:oxygen 2-oxidoreductase, EC 1.3.3.6, 1.3.99.2, 1.3.99.3, 1.3.99.-
   Crotonyl-CoA + FADH2 => FAD + Butyryl-CoA  (cytosol)

5. Octanoyl-CoA:oxygen 2-oxidoreductase, EC 1.3.3.6, 1.3.99.3, 1.3.99.13, 1.3.99.-
   FADH2 + (2E)-Octenoyl-CoA => FAD + Octanoyl-CoA  (cytosol)

6. Lauroyl-CoA:(acceptor) 2,3-oxidoreductase, EC 1.3.3.6, 1.3.99.3, 1.3.99.13, 1.3.99.-
   FADH2 + (2E)-Dodecenoyl-CoA => FAD + Lauroyl-CoA  (cytosol)

7. Tetradecanoyl-CoA:(acceptor) 2,3-oxidoreductase, EC 1.3.3.6, 1.3.99.3, 1.3.99.13, 1.3.99.-
   FADH2 + (2E)-Tetradecenoyl-CoA => FAD + Myristoyl-CoA  (cytosol)

8. Hexanoyl-CoA:(acceptor) 2,3-oxidoreductase, EC 1.3.3.6, 1.3.99.2, 1.3.99.3, 1.3.99.13, 1.3.99.-
   FADH2 + (2E)-Hexenoyl-CoA => FAD + Hexanoyl-CoA  (cytosol)

9. Decanoyl-CoA:(acceptor) 2,3-oxidoreductase, EC 1.3.3.6, 1.3.99.3, 1.3.99.13, 1.3.99.-
   FADH2 + (2E)-Decenoyl-CoA => FAD + Decanoyl-CoA  (cytosol)

10. primary_alcohol:NAD+ oxidoreductase, EC 1.1.1.1, 1.1.1.71
   NADH + H+ + RCHO => NAD + 1-Alcohol  (cytosol)

11. Rubredoxin:NAD+ oxidoreductase, EC 1.18.1.1, 1.18.1.4
   NAD + Reduced rubredoxin <=> NADH + H+ + Oxidized rubredoxin  (cytosol)

Subsystem: Fatty Acid Degradation